# Cardiolipin Biosynthesis CL(16:0/16:1(11Z)/16:1(11Z)/22:1(9Z)) (SMP0011614, PW012472)

Organism: Saccharomyces cerevisiae
Category: Metabolic

## Summary
The biosynthesis of cardiolipin (CL) begins in the endoplasmic reticulum. Glycerone phosphate interacts with an NADPH resulting in the release of NADP and glycerol 3-phosphate. Glycerol 3-phosphate reacts with glycerol-3-phosphate O-acyltransferase resulting in the release of 1-acyl-sn-glycerol 3-phosphate (lysophosphatidic acid or LysoPA). The resulting compound reacts with an acyl-CoA via lysophosphatidate acyltransferase, resulting in the release of a phosphatidic acid (PA or 1,2-diacyl-sn-glycerol 3-phosphate). Phosphatidic acid is transported to the mitochondrial outer membrane. Once in, it gets transported into the mitochondrial inner membrane. The phosphatidic acid reacts with cytidine triphosphate through a phosphatidate cytidyltransferase resulting in the release of a CDP-diacylglycerol (CDP-DG). The resulting compound reacts with a glycerol 3-phosphate through a CDP-diacylglycerol-glycerol-3-phosphate 3-phosphatidyltransferase resulting in the release of cytidine monophosphate and phosphatidylglycerophosphate (PGP). PGP reacts with phosphatidylglycerophosphatase GEP4 resulting in the release of phosphatidylglycerol (PG). PG reacts with a CDP-DG through a cardiolipin synthase resulting in the release of CL and cytidine monophosphate. Cardiolipin remodelling begins with the removal of an acyl chain to form 1-monolysocardiolipin (1-MLCL) via the lipase Cld1p. This is followed by the enzyme Taz1p transferring an acyl chain from a phospholipid (e.g. phosphatidylcholine) to reform cardiolipin.

## Proteins
Glycerol-3-phosphate O-acyltransferase 2 (GPT2, P36148); Glycerol-3-phosphate O-acyltransferase 1 (SCT1, P32784); acyl-CoA:lyso-phospholipid acyltransferase (ALE1, Q08548); Probable 1-acyl-sn-glycerol-3-phosphate acyltransferase (SLC1, P33333); Lipase 4 (TGL4, P36165); Lysophosphatidic acid:oleoyl-CoA acyltransferase 1 (LOA1, Q06508); Lipase 5 (TGL5, Q12043); CDP-diacylglycerol--glycerol-3-phosphate 3-phosphatidyltransferase (PGS1, P25578); Phosphatidate cytidylyltransferase, mitochondrial (TAM41, P53230); Phosphatidylglycerophosphatase GEP4, mitochondrial (GEP4, P38812); Protein UPS1, mitochondrial (UPS1, Q05776); Mitochondrial distribution and morphology protein 34 (MDM34, P53083); Phosphatidate cytidylyltransferase (CDS1, P38221); Mitochondrial distribution and morphology protein 35 (MDM35, O60200); Maintenance of mitochondrial morphology protein 1 (MMM1, P41800); Mitochondrial distribution and morphology protein 10 (MDM10, P18409); Mitochondrial distribution and morphology protein 12 (MDM12, Q92328); Cardiolipin synthase (CMP-forming) (CRD1, Q07560); lipase Cldp1 (CENPK1137D_3078, N1P9W4); transacylase Taz1p (CENPK1137D_1833, N1NWI7)

## Metabolites
(2E)-Hexadecenoyl-CoA; 1-MLCL(0:0/16:0/16:0/16:0); 1-palmitoylglycerol 3-phosphate; 2-MLCL(16:0/16:0/16:0/0:0); CDP-DG(16:0/16:1(11Z)); CDP-DG(16:1(11Z)/22:1(9Z)); CL(16:0/16:1(11Z)/16:1(11Z)/22:1(9Z)); Coenzyme A; Cytidine monophosphate; Cytidine triphosphate; Glycerol 3-phosphate; Glycerone phosphate; Hydrogen Ion; NADP; NADPH; PA(16:0/16:1(11Z)); PG(16:0/16:1(11Z)); PGP(16:0/16:1(11Z)); Palmityl-CoA; Phosphate; Pyrophosphate; Water

## Reactions and transport
1. Hydrogen Ion + Glycerone phosphate + NADPH => NADP + Glycerol 3-phosphate
2. (2E)-Hexadecenoyl-CoA + Glycerol 3-phosphate => Coenzyme A + 1-palmitoylglycerol 3-phosphate; catalysed by Glycerol-3-phosphate O-acyltransferase (GPT2, SCT1)
3. Palmityl-CoA + 1-palmitoylglycerol 3-phosphate => Coenzyme A + PA(16:0/16:1(11Z)); catalysed by oleoyl-CoA: lysophosphatidate acyltransferase (LOA1, ALE1, TGL4, SLC1, TGL5)
4. Transport: PA(16:0/16:1(11Z)) [Mitochondrial Outer Membrane] => PA(16:0/16:1(11Z)) [Inner Membrane]; transporter: Ups1/Mdm35p heterodimer (UPS1, MDM35)
5. Transport: PA(16:0/16:1(11Z)) [Endoplasmic Reticulum] => PA(16:0/16:1(11Z)) [Mitochondrial Outer Membrane]; transporter: ERMES COMPLEX (MMM1, MDM12, MDM10, MDM34)
6. Cytidine triphosphate + PA(16:0/16:1(11Z)) + Hydrogen Ion => CDP-DG(16:0/16:1(11Z)) + Pyrophosphate; catalysed by Phosphatidate cytidylyltransferase (CDS1, TAM41); EC 2.7.7.41
7. CDP-DG(16:0/16:1(11Z)) + Glycerol 3-phosphate => Cytidine monophosphate + Hydrogen Ion + PGP(16:0/16:1(11Z)); catalysed by CDP-diacylglycerol--glycerol-3-phosphate 3-phosphatidyltransferase (PGS1); EC 2.7.8.5
8. Water + PGP(16:0/16:1(11Z)) => PG(16:0/16:1(11Z)) + Phosphate; catalysed by Phosphatidylglycerophosphatase GEP4, mitochondrial (GEP4); EC 3.1.3.27
9. PG(16:0/16:1(11Z)) + CDP-DG(16:1(11Z)/22:1(9Z)) => Cytidine monophosphate + Hydrogen Ion + CL(16:0/16:1(11Z)/16:1(11Z)/22:1(9Z)); catalysed by Cardiolipin synthase (CMP-forming) (CRD1); EC 2.7.8.41
10. CL(16:0/16:1(11Z)/16:1(11Z)/22:1(9Z)) => CL(16:0/16:1(11Z)/16:1(11Z)/22:1(9Z)) (the change is not specified)
11. CL(16:0/16:1(11Z)/16:1(11Z)/22:1(9Z)) => 1-MLCL(0:0/16:0/16:0/16:0); catalysed by lipase Cldp1 (CENPK1137D_3078)
12. 1-MLCL(0:0/16:0/16:0/16:0) => 2-MLCL(16:0/16:0/16:0/0:0)
13. 2-MLCL(16:0/16:0/16:0/0:0) => 2-MLCL(16:0/16:0/16:0/0:0) (the change is not specified)
14. 2-MLCL(16:0/16:0/16:0/0:0) => CL(16:0/16:1(11Z)/16:1(11Z)/22:1(9Z)); catalysed by transacylase Taz1p (CENPK1137D_1833)